One subsystem of KBase model GCF_000165715.2, a genome-scale metabolic model of Rubinisphaera brasiliensis DSM 5305: 27 reactions and 22 genes.
The model file names no subsystems; reactions are grouped by the subsystem or pathway that their identifiers have in BiGG, VMH, KEGG or MetaCyc, so a group may be only a fragment of its pathway.

- trans-4-Hydroxy-L-proline ⇌ cis-4-Hydroxy-D-proline in the cytosol. trans-4-Hydroxy-L-proline 2-epimerase (EC 5.1.1.8), encoded by PLABR_RS16310.
- NH3 + 2,5-Dioxopentanoate → H2O + H+ + 1-Pyrroline-4-hydroxy-2-carboxylate in the cytosol. 1-Pyrroline-4-hydroxy-2-carboxylate aminohydrolase (decyclizing) (EC 3.5.4.22), encoded by PLABR_RS09690.
- 2-Oxoglutarate + N-Acetylornithine ⇌ L-Glutamate + 2-Acetamido-5-oxopentanoate in the cytosol. N2-Acetyl-L-ornithine:2-oxoglutarate aminotransferase (EC 2.6.1.11), encoded by PLABR_RS07010.
- ATP + L-Glutamate ⇌ ADP + L-Glutamyl 5-phosphate in the cytosol. ATP:L-glutamate 5-phosphotransferase (EC 2.7.2.11), encoded by PLABR_RS21975.
- NADPH + H+ + L-Glutamyl 5-phosphate → NADP + Phosphate + L-Glutamate5-semialdehyde in the cytosol. L-glutamate-5-semialdehyde:NADP+ 5-oxidoreductase (phosphorylating) (EC 1.2.1.41), encoded by PLABR_RS12695.
- L-Glutamate5-semialdehyde → H2O + H+ + 1-Pyrroline-5-carboxylate in the cytosol. L-glutamate 5-semialdehyde dehydratase (spontaneous), no gene assigned.
- FAD + L-Proline ⇌ FADH2 + 1-Pyrroline-5-carboxylate in the cytosol. Proline dehydrogenase (EC 1.5.99.8), encoded by PLABR_RS13230.
- NADP + L-Proline ⇌ NADPH + 2 H+ + 1-Pyrroline-5-carboxylate in the cytosol. L-Proline:NADP+ 5-oxidoreductase (EC 1.5.1.2), encoded by PLABR_RS00070.
- NAD + L-Proline ⇌ NADH + 2 H+ + 1-Pyrroline-5-carboxylate in the cytosol. L-Proline:NAD+ 5-oxidoreductase (EC 1.5.1.2), encoded by PLABR_RS00070.
- H2O + NAD + L-Glutamate5-semialdehyde → NADH + L-Glutamate + 2 H+ in the cytosol. L-Glutamate 5-semialdehyde:NAD+ oxidoreductase (EC 1.2.1.88, 1.5.1.12), encoded by PLABR_RS13230.
- Acetyl-CoA + L-Glutamate → CoA + H+ + N-Acetyl-L-glutamate in the cytosol. Acetyl-CoA:L-glutamate N-acetyltransferase (EC 2.3.1.1), encoded by PLABR_RS13110.
- L-Glutamate + N-Acetylornithine ⇌ Ornithine + N-Acetyl-L-glutamate in the cytosol. N2-Acetyl-L-ornithine:L-glutamate N-acetyltransferase (EC 2.3.1.35), encoded by PLABR_RS13110.
- Ornithine → NH3 + L-Proline in the cytosol. L-ornithine ammonia-lyase (cyclizing; L-proline-forming) (EC 4.3.1.12), encoded by PLABR_RS02415.
- H2O + N-Acetylornithine ⇌ Acetate + Ornithine in the cytosol. N2-Acetyl-L-ornithine amidohydrolase (EC 3.5.1.14, 3.5.1.16), encoded by PLABR_RS10645.
- Ornithine + Carbamoylphosphate → Phosphate + H+ + Citrulline in the cytosol. Carbamoyl-phosphate:L-ornithine carbamoyltransferase (EC 2.1.3.3), encoded by PLABR_RS07015.
- Ornithine + H+ → CO2 + Putrescine in the cytosol. L-ornithine carboxy-lyase (putrescine-forming) (EC 4.1.1.17), no gene assigned.
- ATP + N-Acetyl-L-glutamate ⇌ ADP + n-acetylglutamyl-phosphate in the cytosol. ATP:N-acetyl-L-glutamate 5-phosphotransferase (EC 2.7.2.8), encoded by PLABR_RS07005.
- NADPH + H+ + n-acetylglutamyl-phosphate → NADP + Phosphate + 2-Acetamido-5-oxopentanoate in the cytosol. N-acetyl-L-glutamate-5-semialdehyde:NADP+ 5-oxidoreductase (phosphrylating) (EC 1.2.1.38), encoded by PLABR_RS14475.
- H2O + 4-Guanidinobutanamide → NH3 + 4-Guanidinobutanoate in the cytosol. 4-Guanidinobutanamide amidohydrolase (EC 3.5.1.4), encoded by PLABR_RS12995.
- L-Arginine + H+ → CO2 + Agmatine in the cytosol. L-arginine carboxy-lyase (agmatine-forming) (EC 4.1.1.19), encoded by PLABR_RS10865.
- H2O + Agmatine → NH3 + N-Carbamoylputrescine in the cytosol. Agmatine iminohydrolase (EC 3.5.3.12), encoded by PLABR_RS14500.
- L-Arginine + Succinyl-CoA → CoA + H+ + N2-Succinyl-L-arginine in the cytosol. succinyl-CoA:L-arginine N2-succinyltransferase (EC 2.3.1.109), encoded by PLABR_RS21690.
- 2 H2O + 2 H+ + N2-Succinyl-L-arginine → CO2 + 2 NH3 + N2-Succinyl-L-ornithine in the cytosol. N2-succinyl-L-arginine iminohydrolase (decarboxylating) (EC 2.6.1.69, 3.5.3.23), encoded by PLABR_RS21680.
- H2O + NAD + N-Succinyl-L-glutamate 5-semialdehyde → NADH + 2 H+ + N-Succinyl-L-glutamate in the cytosol. N-succinyl-L-glutamate 5-semialdehyde:NAD+ oxidoreductase (EC 1.2.1.-, 1.2.1.71), encoded by PLABR_RS21685.
- FAD + trans-4-Hydroxy-L-proline ⇌ FADH2 + 3-Hydroxy-L-1-pyrroline-5-carboxylate in the cytosol. trans-4-Hydroxy-L-proline:(acceptor) oxidoreductase (EC 1.5.-.-), encoded by PLABR_RS13230.
- H2O + NADP + 4-Aminobutanal → NADPH + 2 H+ + GABA in the cytosol. 4-Aminobutyraldehyde:NAD+ oxidoreductase (EC 1.2.1.3), encoded by PLABR_RS10895 and PLABR_RS00105 and PLABR_RS08405.
- H2O + NAD + 4-Aminobutanal → NADH + 2 H+ + GABA in the cytosol. 4-aminobutanal:NAD+ 1-oxidoreductase (EC 1.2.1.-, 1.2.1.19, 1.2.1.3), encoded by PLABR_RS10895 and PLABR_RS00105 and PLABR_RS08405.

Subsystem: Arginine and proline metabolism